AGORA2 Blautia nov ERR2230073: Alanine and aspartate metabolism
Organism: Blautia nov ERR2230073
8 reactions and 12 genes.

- L-alanine <-> D-alanine in the cytosol. Alanine Racemase (EC 5.1.1.1), encoded by ERR2230073.contigs.RAST.CDS.1933. Rhea 20252; KEGG R00401; MetaNetX MNXR95693.
- 2 D-alanine + ATP -> ADP + D-Alanyl-D-alanine + H+ + phosphate in the cytosol. D-alanine--D-alanine ligase (EC 6.3.2.4), no gene assigned. MetaNetX MNXR614.
- L-aspartate + ATP + L-citrulline -> AMP + N(omega)-(L-Arginino)succinate + H+ + Diphosphate in the cytosol. Argininosuccinate Synthase (EC 6.3.4.5), encoded by ERR2230073.contigs.RAST.CDS.4306. Rhea 10935; KEGG R01954; MetaNetX MNXR95949.
- N(omega)-(L-Arginino)succinate <-> L-arginine + Fumarate in the cytosol. Argininosuccinate Lyase (EC 4.3.2.1), encoded by ERR2230073.contigs.RAST.CDS.1539. Rhea 24023; KEGG R01086; MetaNetX MNXR95948.
- L-aspartate + ATP + L-glutamine + H2O -> AMP + L-asparagine + L-glutamate + H+ + Diphosphate in the cytosol. Asparagine Synthase (Glutamine-Hydrolysing) (EC 6.3.5.4), encoded by ERR2230073.contigs.RAST.CDS.4229 or ERR2230073.contigs.RAST.CDS.3737. Rhea 12231; KEGG R00578; MetaNetX MNXR96059.
- 2-Oxoglutarate + L-aspartate <-> L-glutamate + Oxaloacetate in the cytosol. Aspartate Transaminase (EC 2.6.1.1), encoded by ERR2230073.contigs.RAST.CDS.3463 or ERR2230073.contigs.RAST.CDS.1308 or ERR2230073.contigs.RAST.CDS.2392 or ERR2230073.contigs.RAST.CDS.1921 or ERR2230073.contigs.RAST.CDS.345. Rhea 21827; KEGG R00355; MetaNetX MNXR96079.
- L-aspartate + ATP + Ammonium -> AMP + L-asparagine + H+ + Diphosphate in the cytosol. asparagine synthetase (EC 6.3.1.1), encoded by ERR2230073.contigs.RAST.CDS.1821. MetaNetX MNXR81756.
- L-aspartate -> Fumarate + Ammonium in the cytosol. L-aspartase (EC 4.3.1.1), encoded by ERR2230073.contigs.RAST.CDS.3159. Rhea 16604; KEGG R00490; MetaNetX MNXR96099.

Genes: ERR2230073.contigs.RAST.CDS.1933, ERR2230073.contigs.RAST.CDS.1539, ERR2230073.contigs.RAST.CDS.4306, ERR2230073.contigs.RAST.CDS.4229, ERR2230073.contigs.RAST.CDS.3737, ERR2230073.contigs.RAST.CDS.1821, ERR2230073.contigs.RAST.CDS.3159, ERR2230073.contigs.RAST.CDS.3463, ERR2230073.contigs.RAST.CDS.1308, ERR2230073.contigs.RAST.CDS.2392, ERR2230073.contigs.RAST.CDS.1921, ERR2230073.contigs.RAST.CDS.345